Terpenoid backbone biosynthesis in Acinetobacter lwoffii NIPH 478
Subsystem of AGORA2 Acinetobacter lwoffii NIPH 478, a genome-scale metabolic model of Acinetobacter lwoffii NIPH 478, version 2.01. It holds 17 reactions and 14 genes.

- Glyceraldehyde 3-phosphate + H+ + Pyruvate → CO2 + 1-deoxy-D-xylulose 5-phosphate in the cytosol. 1-deoxy-D-xylulose 5-phosphate synthase (EC 4.1.3.37), encoded by 1217668.3.2899.peg.
- 1-deoxy-D-xylulose 5-phosphate + H+ + NADPH ⇌ 2-C-methyl-D-erythritol 4-phosphate + NADP+ in the cytosol. 1-deoxy-D-xylulose reductoisomerase, reversible (EC 1.1.1.267), encoded by F923_RS06610 or WP_005107196.1.
- 2-C-methyl-D-erythritol 4-phosphate + CTP + H+ → 4-(cytidine 5-diphospho)-2-C-methyl-D-erythritol + Diphosphate in the cytosol. 2-C-methyl-D-erythritol 4-phosphate cytidylyltransferase (EC 2.7.7.60), encoded by F923_RS04465 or ispD [WP_004645270.1].
- 4-(cytidine 5-diphospho)-2-C-methyl-D-erythritol + ATP → 2-phospho-4-(cytidine 5-diphospho)-2-C-methyl-D-erythritol + ADP + H+ in the cytosol. 4-(cytidine 5-diphospho)-2-C-methyl-D-erythritol kinase (EC 2.7.1.148), encoded by F923_RS02255.
- 2-phospho-4-(cytidine 5-diphospho)-2-C-methyl-D-erythritol → 2-C-methyl-D-erythritol 2,4-cyclodiphosphate + CMP in the cytosol. 2-C-methyl-D-erythritol 2,4-cyclodiphosphate synthase (EC 4.6.1.12), encoded by WP_005106811.1 or F923_RS04700.
- 2-C-methyl-D-erythritol 2,4-cyclodiphosphate + NADH → 1-hydroxy-2-methyl-2-(E)-butenyl 4-diphosphate + H2O + NAD+ in the cytosol. 2C-methyl-D-erythritol 2,4 cyclodiphosphate dehydratase (EC 1.17.7.1), encoded by F923_RS10350.
- 1-hydroxy-2-methyl-2-(E)-butenyl 4-diphosphate + H+ + NADH → Dimethylallyl diphosphate + H2O + NAD+ in the cytosol. 1-hydroxy-2-methyl-2-(E)-butenyl 4-diphosphate reductase (dmpp) (EC 1.17.1.2), encoded by F923_RS14275 or WP_005108529.1.
- Aspulvinone E + 2 Dimethylallyl diphosphate ⇌ Aspulvinone H + 2 Diphosphate in the cytosol. Dimethylallyl-diphosphate:aspulvinone-E dimethylallyltransferase, encoded by F923_RS07885.
- 1-hydroxy-2-methyl-2-(E)-butenyl 4-diphosphate + H+ + NADPH ⇌ Dimethylallyl diphosphate + H2O + NADP+ in the cytosol. 4-hydroxy-3-methylbut-2-enyl diphosphate reductase (NADP), reversible (EC 1.17.1.2), encoded by WP_005108529.1 or F923_RS14275.
- Dimethylallyl diphosphate + Leachianone G ⇌ Diphosphate + Sophoraflavanone G in the cytosol. dimethylallyl-diphosphate:leachianone-G 2-dimethylallyltransferase, encoded by F923_RS03760.
- 1-hydroxy-2-methyl-2-(E)-butenyl 4-diphosphate + H+ + NADH → H2O + Isopentenyl diphosphate + NAD+ in the cytosol. 1-hydroxy-2-methyl-2-(E)-butenyl 4-diphosphate reductase (ipdp) (EC 1.17.1.2), encoded by WP_005108529.1 or F923_RS14275.
- all-trans-Heptaprenyl diphosphate + Isopentenyl diphosphate → all-trans-Octaprenyl diphosphate + Diphosphate in the cytosol. all-trans-Heptaprenyltransferase (EC 2.5.1.90), no gene assigned.
- all-trans-Hexaprenyl diphosphate + Isopentenyl diphosphate → all-trans-Heptaprenyl diphosphate + Diphosphate in the cytosol. trans-hexaprenyltranstransferase (EC 2.5.1.30), no gene assigned.
- Farnesyl diphosphate + 3 Isopentenyl diphosphate → all-trans-Hexaprenyl diphosphate + 3 Diphosphate in the cytosol. Hexaprenyl-pyrophosphate-synthase (EC 2.5.1.83), no gene assigned.
- 1-hydroxy-2-methyl-2-(E)-butenyl 4-diphosphate + H+ + NADPH → H2O + Isopentenyl diphosphate + NADP+ in the cytosol. isopentenyl-diphosphateNAD(P)+ oxidoreductase (EC 1.17.1.2), encoded by WP_005108529.1 or F923_RS14275.
- H2O + O2 + Prenyl-L-cysteine → L-cysteine + Hydrogen peroxide + Prenal in the cytosol. S-prenyl-L-cysteine:oxygen oxidoreductase, encoded by WP_005107942.1.
- 4-hydroxybenzoate + all-trans-Nonaprenyl diphosphate; solanesyl diphosphate ⇌ Nonaprenyl-4-hydroxybenzoate + Diphosphate in the cytosol. solanesyl-diphosphate:4-hydroxybenzoate nonaprenyltransferase, encoded by F923_RS07885.